# Metabolic pathways - Thermochaetoides thermophila (part 9 of 9)
KEGG pathway cthr01100
Organism: Thermochaetoides thermophila (Eukaryotes > Fungi > Ascomycetes > Sordariomycetes)
The steps and any description are KEGG's general ones. This genome's genes are matched to them by orthology.

[Further reactions]
Cinnamoyl-CoA <=> trans-Cinnamate. ATP + trans-Cinnamate + CoA <=> AMP + Diphosphate + Cinnamoyl-CoA (R02255, EC 6.2.1.12). Catalysed by 4-coumarate--CoA ligase: CTHT_0052510.
(R)-S-Lactoylglutathione <=> Methylglyoxal. (R)-S-Lactoylglutathione <=> Glutathione + Methylglyoxal (R02530, EC 4.4.1.5). Catalysed by lactoylglutathione lyase: CTHT_0043200.
N-Trimethyl-2-aminoethylphosphonate <=> CMP-N-trimethyl-2-aminoethylphosphonate. CTP + N-Trimethyl-2-aminoethylphosphonate <=> Diphosphate + CMP-N-trimethyl-2-aminoethylphosphonate (R02590, EC 2.7.7.15). Catalysed by choline-phosphate cytidylyltransferase: CTHT_0045960.
beta-D-Fructose 6-phosphate <=> alpha-D-Glucose 6-phosphate. alpha-D-Glucose 6-phosphate <=> beta-D-Fructose 6-phosphate (R02740, EC 5.3.1.9). Catalysed by glucose-6-phosphate isomerase: CTHT_0035120.
2-Deoxy-D-ribose 5-phosphate <=> D-Glyceraldehyde 3-phosphate. 2-Deoxy-D-ribose 5-phosphate <=> D-Glyceraldehyde 3-phosphate + Acetaldehyde (R01066, EC 4.1.2.4). Catalysed by deoxyribose-phosphate aldolase: CTHT_0018420.
2-Deoxy-D-ribose 5-phosphate <=> Deoxyribose. 2-Deoxy-D-ribose 5-phosphate + ADP <=> Deoxyribose + ATP (R02750, EC 2.7.1.15). Catalysed by ribokinase: CTHT_0030580.
3-Oxoacyl-[acyl-carrier protein] <=> (3R)-3-Hydroxyacyl-[acyl-carrier protein]. (3R)-3-Hydroxyacyl-[acyl-carrier protein] + NADP+ <=> 3-Oxoacyl-[acyl-carrier protein] + NADPH + H+ (R02767, EC 1.1.1.100). Catalysed by 3-oxoacyl-[acyl-carrier protein] reductase: CTHT_0018740, CTHT_0030480.
XTP <=> Xanthosine 5'-phosphate. XTP + H2O <=> Xanthosine 5'-phosphate + Diphosphate (R02720, EC 3.6.1.66). Catalysed by XTP/dITP diphosphohydrolase: CTHT_0028050.
Pantetheine <=> Pantetheine 4'-phosphate. ATP + Pantetheine <=> ADP + Pantetheine 4'-phosphate (R02971, EC 2.7.1.33). Catalysed by type II pantothenate kinase: CTHT_0014340.
Leukotriene B4 <=> Leukotriene A4. Leukotriene A4 + H2O <=> Leukotriene B4 (R03057, EC 3.3.2.6). Catalysed by leukotriene-A4 hydrolase: CTHT_0062520.
3-Mercaptolactate <=> Mercaptopyruvate. 3-Mercaptolactate + NAD+ <=> Mercaptopyruvate + NADH + H+ (R03104, EC 1.1.1.27). Catalysed by L-lactate dehydrogenase: CTHT_0055530.
O-Acetyl-L-homoserine <=> L-Cystathionine. O-Acetyl-L-homoserine + L-Cysteine <=> L-Cystathionine + Acetate (R03217, EC 2.5.1.48). Catalysed by cystathionine gamma-synthase: CTHT_0048260, CTHT_0049670, CTHT_0057200.
4-Trimethylammoniobutanal <=> 4-Trimethylammoniobutanoate. 4-Trimethylammoniobutanal + NAD+ + H2O <=> 4-Trimethylammoniobutanoate + NADH + H+ (R03283, EC 1.2.1.3). Catalysed by aldehyde dehydrogenase (NAD+): CTHT_0006570, CTHT_0024230.
Pseudouridine <=> Pseudouridine 5'-phosphate. ATP + Pseudouridine <=> ADP + Pseudouridine 5'-phosphate (R03315, EC 2.7.1.83). Catalysed by pseudouridylate synthase / pseudouridine kinase: CTHT_0054230.
N6,N6,N6-Trimethyl-L-lysine <=> (3S)-3-Hydroxy-N6,N6,N6-trimethyl-L-lysine. N6,N6,N6-Trimethyl-L-lysine + 2-Oxoglutarate + Oxygen <=> (3S)-3-Hydroxy-N6,N6,N6-trimethyl-L-lysine + Succinate + CO2 (R03451, EC 1.14.11.8). Catalysed by trimethyllysine dioxygenase: CTHT_0067480.
2-Hydroxyglutarate <=> 2-Oxoglutarate. 2-Hydroxyglutarate + FAD <=> 2-Oxoglutarate + FADH2 (R03534, EC 1.1.99.2). Catalysed by 2-hydroxyglutarate dehydrogenase: CTHT_0033760.
3'-AMP <=> Adenosine. 3'-AMP + H2O <=> Adenosine + Orthophosphate (R01562, EC 3.1.3.6). Catalysed by 5'/3'-nucleotidase: CTHT_0020420.
3'-UMP <=> Uridine. 3'-UMP + H2O <=> Uridine + Orthophosphate (R01877, EC 3.1.3.6). Catalysed by 5'/3'-nucleotidase: CTHT_0020420.
Cyanate <=> Carbamate. Cyanate + H+ + HCO3- <=> CO2 + Carbamate (R03546, EC 4.2.1.104). Catalysed by cyanate lyase: CTHT_0066110.
Carbamate <=> Carbamoyl phosphate. ATP + Carbamate <=> ADP + Carbamoyl phosphate (R01395, EC 6.3.5.5). Catalysed by carbamoyl-phosphate synthase large subunit: CTHT_0009410; carbamoyl-phosphate synthase small subunit: CTHT_0034460; carbamoyl-phosphate synthase / aspartate carbamoyltransferase: CTHT_0032600.
Linoleate <=> Phosphatidylcholine. Phosphatidylcholine + H2O <=> 1-Acyl-sn-glycero-3-phosphocholine + Linoleate (R07064, EC 3.1.1.4). Catalysed by TAG lipase / steryl ester hydrolase / phospholipase A2 / LPA acyltransferase: CTHT_0047600; cytosolic phospholipase A2: CTHT_0032470.
Glutaminyl-tRNA <=> L-Glutamine. ATP + L-Glutamine + tRNA(Gln) <=> AMP + Diphosphate + Glutaminyl-tRNA (R03652, EC 6.1.1.18). Catalysed by glutaminyl-tRNA synthetase: CTHT_0030930.
5,6-Dihydroxyindole <=> Indole-5,6-quinone. 2 5,6-Dihydroxyindole + Oxygen <=> 2 Indole-5,6-quinone + 2 H2O (R04884, EC 1.14.18.1). Catalysed by tyrosinase: CTHT_0006300, CTHT_0018720, CTHT_0047000, CTHT_0054510, CTHT_0072520.
Aminoacetone <=> Methylglyoxal. Aminoacetone + H2O + Oxygen <=> Methylglyoxal + Ammonia + Hydrogen peroxide (R02529, EC 1.4.3.21). Catalysed by primary-amine oxidase: CTHT_0016800, CTHT_0044710.
Tryparedoxin <=> Tryparedoxin disulfide. 2'-Deoxyribonucleoside diphosphate + Tryparedoxin disulfide + H2O <=> Ribonucleoside diphosphate + Tryparedoxin (R08363, EC 1.17.4.1). Catalysed by ribonucleoside-diphosphate reductase subunit M1: CTHT_0007080; ribonucleoside-diphosphate reductase subunit M2: CTHT_0071060.
Protein lysine <=> Protein N6-methyl-L-lysine. Protein lysine + S-Adenosyl-L-methionine <=> Protein N6-methyl-L-lysine + S-Adenosyl-L-homocysteine (R03875, EC 2.1.1.354, 2.1.1.359, 2.1.1.360). Catalysed by [histone H3]-lysine4 N-trimethyltransferase ASH1L: CTHT_0011680; [histone H3]-lysine4 N-trimethyltransferase SETD1: CTHT_0027870; [histone H3]-lysine79 N-trimethyltransferase: CTHT_0026740; [histone H3]-lysine36 N-trimethyltransferase: CTHT_0025760.
Protein N6-methyl-L-lysine <=> Protein N6,N6-dimethyl-L-lysine. S-Adenosyl-L-methionine + Protein N6-methyl-L-lysine <=> S-Adenosyl-L-homocysteine + Protein N6,N6-dimethyl-L-lysine (R04866, EC 2.1.1.354, 2.1.1.359, 2.1.1.360, 2.1.1.362). Catalysed by [histone H3]-lysine4 N-trimethyltransferase ASH1L: CTHT_0011680; [histone H3]-lysine4 N-trimethyltransferase SETD1: CTHT_0027870; [histone H3]-lysine79 N-trimethyltransferase: CTHT_0026740; [histone H4]-N-methyl-L-lysine20 N-methyltransferase: CTHT_0021730; [histone H3]-lysine36 N-trimethyltransferase: CTHT_0025760.
Protein N6,N6-dimethyl-L-lysine <=> Protein N6,N6,N6-trimethyl-L-lysine. S-Adenosyl-L-methionine + Protein N6,N6-dimethyl-L-lysine <=> S-Adenosyl-L-homocysteine + Protein N6,N6,N6-trimethyl-L-lysine (R04867, EC 2.1.1.354, 2.1.1.359, 2.1.1.360). Catalysed by [histone H3]-lysine4 N-trimethyltransferase ASH1L: CTHT_0011680; [histone H3]-lysine4 N-trimethyltransferase SETD1: CTHT_0027870; [histone H3]-lysine79 N-trimethyltransferase: CTHT_0026740; [histone H3]-lysine36 N-trimethyltransferase: CTHT_0025760.
Glutaminyl-tRNA <=> L-Glutamyl-tRNA(Gln). Glutaminyl-tRNA + L-Glutamate + Orthophosphate + ADP <=> L-Glutamyl-tRNA(Gln) + L-Glutamine + ATP + H2O (R03905, EC 6.3.5.7). Catalysed by aspartyl-tRNA(Asn)/glutamyl-tRNA(Gln) amidotransferase subunit A: CTHT_0013200; aspartyl-tRNA(Asn)/glutamyl-tRNA(Gln) amidotransferase subunit B: CTHT_0000490.
3'-CMP <=> Cytidine. 3'-CMP + H2O <=> Cytidine + Orthophosphate (R02370, EC 3.1.3.6). Catalysed by 5'/3'-nucleotidase: CTHT_0020420.
3-Hydroxyisovaleryl-CoA <=> 3-Methylcrotonyl-CoA. 3-Hydroxyisovaleryl-CoA <=> 3-Methylcrotonyl-CoA + H2O (R04137, EC 4.2.1.17). Catalysed by enoyl-CoA hydratase: CTHT_0070770.
Globoside <=> alpha-D-Galactosyl-(1->4)-beta-D-galactosyl-(1->4)-beta-D-glucosyl-(1<->1)-ceramide. alpha-D-Galactosyl-(1->4)-beta-D-galactosyl-(1->4)-beta-D-glucosyl-(1<->1)-ceramide + N-Acetyl-D-galactosamine <=> Globoside + H2O (R04184, EC 3.2.1.52). Catalysed by hexosaminidase: CTHT_0057690.
(2S,3S)-3-Hydroxy-2-methylbutanoyl-CoA <=> 2-Methylbut-2-enoyl-CoA. (2S,3S)-3-Hydroxy-2-methylbutanoyl-CoA <=> 2-Methylbut-2-enoyl-CoA + H2O (R04204, EC 4.2.1.17). Catalysed by enoyl-CoA hydratase: CTHT_0070770.
2-Methylbut-2-enoyl-CoA <=> (S)-2-Methylbutanoyl-CoA. (S)-2-Methylbutanoyl-CoA + Acceptor <=> 2-Methylbut-2-enoyl-CoA + Reduced acceptor (R03172, EC 1.3.8.5, 1.3.8.7). Catalysed by acyl-CoA dehydrogenase: CTHT_0028640; short-chain 2-methylacyl-CoA dehydrogenase: CTHT_0037110.
2-Aminoethylphosphonate <=> CMP-2-aminoethylphosphonate. CTP + 2-Aminoethylphosphonate <=> Diphosphate + CMP-2-aminoethylphosphonate (R04247, EC 2.7.7.14). Catalysed by ethanolamine-phosphate cytidylyltransferase: CTHT_0063050.
CMP-2-aminoethylphosphonate <=> Diacylglyceryl-2-aminoethylphosphonate. CMP-2-aminoethylphosphonate + 1,2-Diacyl-sn-glycerol <=> CMP + Diacylglyceryl-2-aminoethylphosphonate (R04920, EC 2.7.8.1). Catalysed by ethanolaminephosphotransferase: CTHT_0012110, CTHT_0056520.
O-1-Alk-1-enyl-2-acyl-sn-glycero-3-phosphoethanolamine <=> 1-Alkenyl-2-acylglycerol. O-1-Alk-1-enyl-2-acyl-sn-glycero-3-phosphoethanolamine + CMP <=> 1-Alkenyl-2-acylglycerol + CDP-ethanolamine (R07384, EC 2.7.8.1). Catalysed by ethanolaminephosphotransferase: CTHT_0012110, CTHT_0056520.
O-1-Alk-1-enyl-2-acyl-sn-glycero-3-phosphoethanolamine <=> 2-Acyl-1-(1-alkenyl)-sn-glycero-3-phosphate. O-1-Alk-1-enyl-2-acyl-sn-glycero-3-phosphoethanolamine + H2O <=> 2-Acyl-1-(1-alkenyl)-sn-glycero-3-phosphate + Ethanolamine (R07385, EC 3.1.4.4). Catalysed by phospholipase D1/2: CTHT_0038480, CTHT_0046000.
N-Acetyl-D-galactosaminyl-(N-acetylneuraminyl)-D-galactosyl-D-glucosylceramide <=> GM3. N-Acetyl-D-galactosaminyl-(N-acetylneuraminyl)-D-galactosyl-D-glucosylceramide + H2O <=> GM3 + N-Acetyl-D-galactosamine (R04586, EC 3.2.1.52). Catalysed by hexosaminidase: CTHT_0057690.
5-Hydroxyindoleacetaldehyde <=> 5-Hydroxyindoleacetate. 5-Hydroxyindoleacetaldehyde + NAD+ + H2O <=> 5-Hydroxyindoleacetate + H+ + NADH (R04903, EC 1.2.1.3). Catalysed by aldehyde dehydrogenase (NAD+): CTHT_0006570, CTHT_0024230.
5-Hydroxykynurenamine <=> 5-Hydroxykynurenine. 5-Hydroxykynurenamine + CO2 <=> 5-Hydroxykynurenine (R04909, EC 4.1.1.28). Catalysed by aromatic-L-amino-acid/L-tryptophan decarboxylase: CTHT_0032830.
Se-Methyl-L-selenocysteine <=> Methaneselenol. Se-Methyl-L-selenocysteine + H2O <=> Pyruvate + Ammonia + Methaneselenol (R09366, EC 4.4.1.1). Catalysed by cystathionine gamma-lyase: CTHT_0061090.
L-Selenocysteine <=> L-Selenocystathionine. O-Phosphorylhomoserine + L-Selenocysteine <=> L-Selenocystathionine + Orthophosphate (R04944, EC 2.5.1.48). Catalysed by cystathionine gamma-synthase: CTHT_0048260, CTHT_0049670, CTHT_0057200.
L-Selenocystathionine <=> Selenohomocysteine. L-Selenocystathionine + H2O <=> Selenohomocysteine + Ammonia + Pyruvate (R04941, EC 4.4.1.13). Catalysed by cysteine-S-conjugate beta-lyase: CTHT_0034240.
Selenohomocysteine <=> L-Selenomethionine. Selenohomocysteine + 5-Methyltetrahydropteroyltri-L-glutamate <=> L-Selenomethionine + Tetrahydropteroyltri-L-glutamate (R09365, EC 2.1.1.14). Catalysed by 5-methyltetrahydropteroyltriglutamate--homocysteine methyltransferase: CTHT_0023250.
L-Selenomethionine <=> Methaneselenol. L-Selenomethionine + H2O <=> Methaneselenol + Ammonia + 2-Oxobutanoate (R04770, EC 4.4.1.1). Catalysed by cystathionine gamma-lyase: CTHT_0061090.
L-Selenomethionine <=> Selenomethionyl-tRNA(Met). ATP + L-Selenomethionine + tRNA(Met) <=> AMP + Diphosphate + Selenomethionyl-tRNA(Met) (R04773, EC 6.1.1.10). Catalysed by methionyl-tRNA synthetase: CTHT_0026690, CTHT_0061510.
L-Selenocysteine <=> L-Selenocystathionine. O-Succinyl-L-homoserine + L-Selenocysteine <=> L-Selenocystathionine + Succinate (R04946, EC 2.5.1.48). Catalysed by cystathionine gamma-synthase: CTHT_0048260, CTHT_0049670, CTHT_0057200.
GA2 <=> Lactosylceramide. GA2 + H2O <=> Lactosylceramide + N-Acetyl-D-galactosamine (R03492, EC 3.2.1.52). Catalysed by hexosaminidase: CTHT_0057690.
Guanosine 3'-phosphate <=> Guanosine. Guanosine 3'-phosphate + H2O <=> Guanosine + Orthophosphate (R02148, EC 3.1.3.6). Catalysed by 5'/3'-nucleotidase: CTHT_0020420.
trans-3-Chloroacrylic acid <=> trans-3-Chloroallyl aldehyde. trans-3-Chloroallyl aldehyde + H2O <=> trans-3-Chloroacrylic acid + 2 H+ (R05237, EC 1.2.1.3). Catalysed by aldehyde dehydrogenase (NAD+): CTHT_0006570, CTHT_0024230.
trans-3-Chloroallyl aldehyde <=> trans-3-Chloro-2-propene-1-ol. trans-3-Chloro-2-propene-1-ol + NAD+ <=> trans-3-Chloroallyl aldehyde + NADH + H+ (R05233, EC 1.1.1.1). Catalysed by S-(hydroxymethyl)glutathione dehydrogenase / alcohol dehydrogenase: CTHT_0052630; alcohol dehydrogenase, propanol-preferring: CTHT_0004620.
cis-3-Chloroacrylic acid <=> cis-3-Chloroallyl aldehyde. cis-3-Chloroallyl aldehyde + H2O <=> cis-3-Chloroacrylic acid + 2 H+ (R05238, EC 1.2.1.3). Catalysed by aldehyde dehydrogenase (NAD+): CTHT_0006570, CTHT_0024230.
cis-3-Chloroallyl aldehyde <=> cis-3-Chloro-2-propene-1-ol. cis-3-Chloro-2-propene-1-ol + NAD+ <=> cis-3-Chloroallyl aldehyde + NADH + H+ (R05234, EC 1.1.1.1). Catalysed by S-(hydroxymethyl)glutathione dehydrogenase / alcohol dehydrogenase: CTHT_0052630; alcohol dehydrogenase, propanol-preferring: CTHT_0004620.
Chloroacetic acid <=> Chloroacetaldehyde. Chloroacetaldehyde + NAD+ + H2O <=> Chloroacetic acid + NADH + H+ (R05286, EC 1.2.1.3). Catalysed by aldehyde dehydrogenase (NAD+): CTHT_0006570, CTHT_0024230.
1-Phosphatidyl-1D-myo-inositol 3,5-bisphosphate <=> 1-Phosphatidyl-1D-myo-inositol 3-phosphate. ATP + 1-Phosphatidyl-1D-myo-inositol 3-phosphate <=> ADP + 1-Phosphatidyl-1D-myo-inositol 3,5-bisphosphate (R05802, EC 2.7.1.150). Catalysed by 1-phosphatidylinositol-3-phosphate 5-kinase: CTHT_0058410.
L-Allothreonine <=> Glycine. L-Allothreonine <=> Glycine + Acetaldehyde (R06171, EC 4.1.2.48). Catalysed by threonine aldolase: CTHT_0056570.
D-Arabitol <=> D-Ribulose. D-Arabitol + NAD+ <=> D-Ribulose + NADH + H+ (R07134, EC 1.1.1.250). Catalysed by D-arabinitol 2-dehydrogenase: CTHT_0013330.
D-Sorbitol <=> L-Sorbose. D-Sorbitol + NADP+ <=> L-Sorbose + NADPH + H+ (R07346, EC 1.1.1.289). Catalysed by sorbose reductase: CTHT_0067490.
1-(1-Alkenyl)-sn-glycero-3-phosphoethanolamine <=> O-1-Alk-1-enyl-2-acyl-sn-glycero-3-phosphoethanolamine. O-1-Alk-1-enyl-2-acyl-sn-glycero-3-phosphoethanolamine + H2O <=> 1-(1-Alkenyl)-sn-glycero-3-phosphoethanolamine + Carboxylate (R07379, EC 3.1.1.4). Catalysed by TAG lipase / steryl ester hydrolase / phospholipase A2 / LPA acyltransferase: CTHT_0047600; cytosolic phospholipase A2: CTHT_0032470.
(R)-Lipoate <=> Lipoyl-AMP. ATP + (R)-Lipoate <=> Diphosphate + Lipoyl-AMP (R07770, EC 6.3.1.20). Catalysed by lipoate---protein ligase: CTHT_0015490.
Phosphatidylinositol-3,4,5-trisphosphate <=> 1-Phosphatidyl-1D-myo-inositol 3,4-bisphosphate. Phosphatidylinositol-3,4,5-trisphosphate + H2O <=> 1-Phosphatidyl-1D-myo-inositol 3,4-bisphosphate + Orthophosphate (R09827, EC 3.1.3.36). Catalysed by inositol polyphosphate 5-phosphatase INPP5B/F: CTHT_0068930; synaptojanin: CTHT_0054150.
Linamarin <=> Acetone cyanohydrin. Linamarin + H2O <=> Acetone cyanohydrin + beta-D-Glucose (R10040, EC 3.2.1.21). Catalysed by beta-glucosidase: CTHT_0070390; beta-glucosidase: CTHT_0010430, CTHT_0022080, CTHT_0046670, CTHT_0057440, CTHT_0062590, CTHT_0064940, CTHT_0065450.
L-Rhamnose <=> L-Rhamnono-1,4-lactone. L-Rhamnose + NADP+ <=> L-Rhamnono-1,4-lactone + NADPH + H+ (R10788, EC 1.1.1.377, 1.1.1.378). Catalysed by L-rhamnose 1-dehydrogenase: CTHT_0045640.
Very-long-chain (3R)-3-hydroxyacyl-CoA <=> Very-long-chain 3-oxoacyl-CoA. Very-long-chain (3R)-3-hydroxyacyl-CoA + NADP+ <=> Very-long-chain 3-oxoacyl-CoA + NADPH + H+ (R10826, EC 1.1.1.330). Catalysed by 17beta-estradiol 17-dehydrogenase / very-long-chain 3-oxoacyl-CoA reductase: CTHT_0036260.
Very-long-chain (3R)-3-hydroxyacyl-CoA <=> Very-long-chain trans-2,3-dehydroacyl-CoA. Very-long-chain (3R)-3-hydroxyacyl-CoA <=> Very-long-chain trans-2,3-dehydroacyl-CoA + H2O (R10827, EC 4.2.1.134). Catalysed by very-long-chain (3R)-3-hydroxyacyl-CoA dehydratase: CTHT_0027140.
1-Phosphatidyl-1D-myo-inositol 3,5-bisphosphate <=> 1-Phosphatidyl-1D-myo-inositol 5-phosphate. 1-Phosphatidyl-1D-myo-inositol 3,5-bisphosphate + H2O <=> 1-Phosphatidyl-1D-myo-inositol 5-phosphate + Orthophosphate (R10928, EC 3.1.3.95). Catalysed by myotubularin-related protein 6/7/8: CTHT_0026370.
(S)-2-Aminobutanoate <=> 2-Oxobutanoate. (S)-2-Aminobutanoate + 2-Oxoglutarate <=> 2-Oxobutanoate + L-Glutamate (R10991, EC 2.6.1.42). Catalysed by branched-chain amino acid aminotransferase: CTHT_0042870, CTHT_0055720, CTHT_0062930.
(S)-2-Aminobutanoate <=> gamma-L-Glutamyl-L-2-aminobutyrate. ATP + L-Glutamate + (S)-2-Aminobutanoate <=> ADP + Orthophosphate + gamma-L-Glutamyl-L-2-aminobutyrate (R10993, EC 6.3.2.2). Catalysed by glutamate---cysteine ligase catalytic subunit: CTHT_0052390; glutamate---cysteine ligase regulatory subunit: CTHT_0051000.
gamma-L-Glutamyl-L-2-aminobutyrate <=> Ophthalmate. ATP + gamma-L-Glutamyl-L-2-aminobutyrate + Glycine <=> ADP + Orthophosphate + Ophthalmate (R10994, EC 6.3.2.3). Catalysed by glutathione synthase: CTHT_0023990.
L-Rhamnose <=> L-Rhamnono-1,4-lactone. L-Rhamnose + NAD+ <=> L-Rhamnono-1,4-lactone + NADH + H+ (R10995, EC 1.1.1.378). Catalysed by L-rhamnose 1-dehydrogenase: CTHT_0045640.
(R)-Lipoate <=> Enzyme N6-(lipoyl)lysine. ATP + (R)-Lipoate + [Lipoyl-carrier protein]-L-lysine <=> Protein N6-(lipoyl)lysine + AMP + Diphosphate (R11143, EC 6.3.1.20). Catalysed by lipoate---protein ligase: CTHT_0015490.
Isomaltose <=> D-Glucose. Isomaltose + H2O <=> alpha-D-Glucose + D-Glucose (R01718, EC 3.2.1.10). Catalysed by oligo-1,6-glucosidase: CTHT_0071460.
1-Phosphatidyl-1D-myo-inositol 3,5-bisphosphate <=> 1-Phosphatidyl-1D-myo-inositol 3-phosphate. 1-Phosphatidyl-1D-myo-inositol 3,5-bisphosphate + H2O <=> 1-Phosphatidyl-1D-myo-inositol 3-phosphate + Orthophosphate (R12124, EC 3.1.3.-). Catalysed by phosphatidylinositol 3,5-bisphosphate 5-phosphatase: CTHT_0034000.
Polyprenol <=> Dolichol. Dolichol + NADP+ <=> Polyprenol + NADPH + H+ (R12299, EC 1.3.1.94). Catalysed by 3-oxo-5-alpha-steroid 4-dehydrogenase 3 / polyprenol reductase: CTHT_0024150.
Dolichal <=> ditrans,polycis-Polyprenal. Dolichal + NADP+ <=> ditrans,polycis-Polyprenal + NADPH + H+ (R13444, EC 1.3.1.94). Catalysed by 3-oxo-5-alpha-steroid 4-dehydrogenase 3 / polyprenol reductase: CTHT_0024150.
(R)-Lipoate <=> Lipoylprotein. ATP + (R)-Lipoate + Glycine cleavage system H <=> Lipoylprotein + AMP + Diphosphate (R12433, EC 6.3.1.20). Catalysed by lipoate---protein ligase: CTHT_0015490.
Dihydrolipoate <=> Dihydrolipoyl-AMP. ATP + Dihydrolipoate <=> Dihydrolipoyl-AMP + Diphosphate (R12434). Catalysed by lipoate---protein ligase: CTHT_0015490.
C22972 <=> C22966 + Hexadecanoic acid. C22972 + H2O <=> C22966 + Hexadecanoic acid (R12687, EC 3.-.-.-). Catalysed by GPI inositol-deacylase: CTHT_0034210.
C22966 <=> C22967. C22966 + H2O <=> C22967 + Unsaturated fatty acid (R13395, EC 3.1.1.-). Catalysed by post-GPI attachment to proteins factor 3: CTHT_0054610.
Daidzin <=> Daidzein. Daidzin + H2O <=> Daidzein + beta-D-Glucose (R13051, EC 3.2.1.21). Catalysed by beta-glucosidase: CTHT_0010430, CTHT_0022080, CTHT_0046670, CTHT_0057440, CTHT_0062590, CTHT_0064940, CTHT_0065450.
beta-D-Fructose 2,6-bisphosphate <=> D-Fructose 6-phosphate. ATP + D-Fructose 6-phosphate <=> ADP + beta-D-Fructose 2,6-bisphosphate (R13202, EC 2.7.1.105). Catalysed by 6-phosphofructo-2-kinase: CTHT_0008350.
Acyl-[acyl-carrier protein] + Malonyl-[acyl-carrier protein] <=> 3-Oxoacyl-[acyl-carrier protein] + CO2 + Acyl-carrier protein (R02768, EC 2.3.1.179). Catalysed by 3-oxoacyl-[acyl-carrier-protein] synthase II: CTHT_0025110.

[Other genes on the map]
CTHT_0036520: hypothetical protein [K00411; EC 7.1.1.8]
CTHT_m000390: putative LAGLIDADG endonuclease [K00412]
CTHT_0059510: putative cytochrome c protein [K00413]
CTHT_0007240: mitochondrial ubiquinol-cytochrome-C reductase complex core protein 2-like protein [K00415]
CTHT_0040770: hypothetical protein [K00416]
CTHT_0063540: putative cytochrome b-c1 complex protein [K00417]
CTHT_0063430: ubiquinol-cytochrome c reductase complex-like protein [K00418]
CTHT_0029500: acyl-CoA desaturase 1-like protein [K00507; EC 1.14.19.1]
CTHT_0008510: putative plasma membrane protein [K01535; EC 7.1.2.1]
CTHT_0056980: hypothetical protein [K01549]
CTHT_m000490: ATP synthase F0 subunit 8 [K02125]
CTHT_m000500: ATP synthase F0 subunit 6 [K02126]
CTHT_0003360: NONE-like protein [K02127]
CTHT_0016430: ATP synthase-like protein [K02128]
CTHT_m000300: ATP synthase subunit 9 [K02128]
CTHT_0073120: hypothetical protein [K02132]
CTHT_0006240: hypothetical protein [K02133; EC 7.1.2.2]
CTHT_0024170: ATP synthase-like protein [K02134]
CTHT_0057740: hypothetical protein [K02136]
CTHT_0005850: mitochondrial ATP synthase subunit 5-like protein [K02137]
CTHT_0014470: mitochondrial ATP synthase D chain-like protein [K02138]
CTHT_0039330: ATP synthase f chain-like protein [K02139]
CTHT_0058350: ATP synthase-like protein [K02140]
CTHT_0036790: hypothetical protein [K02143]
CTHT_0009720: hypothetical protein [K02144]
CTHT_0027860: hypothetical protein [K02145; EC 7.1.2.2]
CTHT_0006530: vacuolar ATP synthase subunit d-like protein [K02146]
CTHT_0005300: hypothetical protein [K02147]
CTHT_0059350: V-ATPase C subunit (vacuolar proton pump C subunit)-like protein [K02148]
CTHT_0033890: vacuolar ATP synthase subunit d-like protein [K02149]
CTHT_0012830: vacuolar ATP synthase subunit e-like protein [K02150]
CTHT_0030380: hypothetical protein [K02151]
CTHT_0045530: vacuolar ATPase-like protein [K02152]
CTHT_0006730: vacuolar ATPase-like protein [K02154]
CTHT_0008090: hypothetical protein [K02155]
CTHT_0066820: hypothetical protein [K02155]
CTHT_m000430: cytochrome c oxidase subunit 1 [K02256; EC 7.1.1.9]
CTHT_0008660: cytochrome c oxidase-like protein [K02258]
CTHT_m000310: putative LAGLIDADG endonuclease [K02261]
CTHT_m000530: putative LAGLIDADG endonuclease [K02262]
CTHT_0001220: cytochrome-C oxidase-like protein [K02263]
CTHT_0028390: cytochrome c oxidase-like protein [K02264]
CTHT_0072400: cytochrome c oxidase polypeptide-like protein [K02265]
CTHT_0011870: cytochrome c oxidase-like protein [K02266]
CTHT_0002630: cytochrome c oxidase polypeptide vib-like protein [K02267]
CTHT_0001920: putative cytochrome-C protein [K02272]
CTHT_0012660: hypothetical protein [K03372; EC 2.3.1.-]
CTHT_0034590: proteolipid subunit-like protein [K03661]
CTHT_0027180: hypothetical protein [K03885; EC 1.6.5.9]
CTHT_0039370: 64 kDa mitochondrial NADH dehydrogenase-like protein [K03885; EC 1.6.5.9]
CTHT_0039340: NADH-ubiquinone oxidoreductase-like protein [K03937]
CTHT_0026400: NADH-ubiquinone oxidoreductase-like protein [K03939]
CTHT_0014320: NADH dehydrogenase-like protein [K03946]
CTHT_0029890: NADH-ubiquinone oxidoreductase-like protein [K03949]
CTHT_0023140: NADH-ubiquinone oxidoreductase B14 subunit-like protein [K03950]
CTHT_0010950: hypothetical protein [K03952]
CTHT_0048740: NADH dehydrogenase (ubiquinone)-like protein [K03953]
CTHT_0050230: hypothetical protein [K03955]
CTHT_0025810: hypothetical protein [K03959]
CTHT_0042030: hypothetical protein [K03963]
CTHT_0048190: hypothetical protein [K03965]
CTHT_0048720: GPI transamidase-like protein [K05289]
CTHT_0047690: hypothetical protein [K05291]
CTHT_0064380: hypothetical protein [K05292]
CTHT_0073730: GPI transamidase component-like protein [K05293]
CTHT_0057910: alpha-1,6- mannosyltransferase-like protein [K05529; EC 2.4.1.232]
CTHT_0059810: alpha-1,6-mannosyltransferase-like protein [K05531; EC 2.4.1.-]
CTHT_0007880: alpha-1,2-galactosyltransferase-like protein [K05532; EC 2.4.1.-]
CTHT_0033960: mannan polymerase II complex ANP1 subunit-like protein [K05533; EC 2.4.1.-]
CTHT_0065310: hypothetical protein [K05535; EC 2.4.1.-]
CTHT_0002850: hypothetical protein [K08738]
CTHT_0000240: hypothetical protein [K10256; EC 1.14.19.6, 1.14.19.22]
CTHT_0049240: hypothetical protein [K11353]
CTHT_0000660: fructose-2,6-bisphosphatase-like protein [K19029; EC 2.7.1.105, 3.1.3.46]
CTHT_0028610: 6-phosphofructo-2-kinase/fructose-2,6-bisphosphatase-like protein [K19030; EC 2.7.1.105, 3.1.3.46]
CTHT_0055710: alpha,alpha-trehalose phosphate synthase subunit-like protein [K22337]
CTHT_0071750: hypothetical protein [K22993; EC 1.14.19.6, 1.14.19.-]
CTHT_0060740: putative glycerol transporter protein [K25162]

[Modules complete in this genome]
Valine/isoleucine biosynthesis, pyruvate => valine / 2-oxobutanoate => isoleucine (M00019)
Serine biosynthesis, glycerate-3P => serine (M00020)
Shikimate pathway, phosphoenolpyruvate + erythrose-4P => chorismate (M00022)
Tryptophan biosynthesis, chorismate => tryptophan (M00023)
Phenylalanine biosynthesis, chorismate => phenylpyruvate => phenylalanine (M00024)
Tyrosine biosynthesis, chorismate => HPP => tyrosine (M00025)
GABA (gamma-Aminobutyrate) shunt (M00027)
C10-C20 isoprenoid biosynthesis, non-plant eukaryotes (M00367)
Histidine biosynthesis, PRPP => histidine (M00026)
Ornithine biosynthesis, glutamate => ornithine (M00028)
Lysine biosynthesis, AAA pathway, 2-oxoglutarate => 2-aminoadipate => lysine (M00030)
Methionine degradation (M00035)
Ubiquinone biosynthesis, eukaryotes, 4-hydroxybenzoate + polyprenyl-PP => ubiquinone (M00128)
De novo purine biosynthesis, PRPP + glutamine => IMP (M00048)
Adenine ribonucleotide biosynthesis, IMP => ADP,ATP (M00049)
Guanine ribonucleotide biosynthesis, IMP => GDP,GTP (M00050)
Pyrimidine ribonucleotide biosynthesis, UMP => UDP/UTP,CDP/CTP (M00052)
Polyamine biosynthesis, arginine => ornithine => putrescine (M00134)
Deoxyribonucleotide biosynthesis, ADP/GDP/CDP/UDP => dATP/dGTP/dCTP/dUTP (M00053)
Methionine salvage pathway (M00034)
beta-Oxidation, acyl-CoA synthesis (M00086)
C1-unit interconversion, eukaryotes (M00141)
NADH:ubiquinone oxidoreductase, mitochondria (M00142)
Cysteine biosynthesis, homocysteine + serine => cysteine (M00338)
Succinate dehydrogenase (ubiquinone) (M00148)
Citrate cycle, first carbon oxidation, oxaloacetate => 2-oxoglutarate (M00010)
Citrate cycle, second carbon oxidation, 2-oxoglutarate => oxaloacetate (M00011)
Glyoxylate cycle (M00012)
Glycolysis, core module involving three-carbon compounds (M00002)
Gluconeogenesis, oxaloacetate => fructose-6P (M00003)
Pentose phosphate pathway (Pentose phosphate cycle) (M00004)
PRPP biosynthesis, ribose-5P => PRPP (M00005)
Lysine biosynthesis, 2-oxoglutarate => 2-oxoadipate (M00433)
Pentose phosphate pathway, oxidative phase, glucose-6P => ribulose-5P (M00006)
Glycolysis (Embden-Meyerhof pathway), glucose => pyruvate (M00001)
Glutathione biosynthesis, glutamate => glutathione (M00118)
Fatty acid elongation in endoplasmic reticulum (M00415)
Pentose phosphate pathway, non-oxidative phase, fructose-6P => ribose-5P (M00007)
Citrate cycle (TCA cycle, Krebs cycle) (M00009)
Ergocalciferol biosynthesis, FPP => ergosterol/ergocalciferol (M00102)
Proline biosynthesis, glutamate => proline (M00015)
Methionine biosynthesis, aspartate => homoserine => methionine (M00017)
Threonine biosynthesis, aspartate => homoserine => threonine (M00018)
C5 isoprenoid biosynthesis, mevalonate pathway (M00095)
Acylglycerol degradation (M00098)
Sphingosine biosynthesis (M00099)
Sphingosine degradation (M00100)
Cytochrome bc1 complex respiratory unit (M00151)
UDP-Glc biosynthesis, Glc => UDP-Glc (M00549)
Glycine cleavage system (M00621)
Galactose degradation, Leloir pathway, galactose => alpha-D-glucose-1P (M00632)
Assimilatory nitrate reduction, nitrate => ammonia (M00531)
UDP-Gal biosynthesis, Gal => UDP-Gal (M00554)
N-glycosylation by oligosaccharyltransferase (M00072)
N-glycan precursor trimming (M00073)
Isoleucine biosynthesis, threonine => 2-oxobutanoate => isoleucine (M00570)
Fatty acid biosynthesis, initiation (M00082)
Fatty acid biosynthesis, elongation (M00083)
Pyruvate oxidation, pyruvate => acetyl-CoA (M00307)
Triacylglycerol biosynthesis (M00089)
Phosphatidylcholine (PC) biosynthesis, PE => PC (M00091)
Phosphatidylethanolamine (PE) biosynthesis, ethanolamine => PE (M00092)
Phosphatidylethanolamine (PE) biosynthesis, PA => PS => PE (M00093)
Ceramide biosynthesis (M00094)
Heme biosynthesis, animals and fungi, glycine => heme (M00868)
Glycogen degradation, glycogen => glucose-6P (M00855)
Glycogen biosynthesis, glucose-1P => glycogen/starch (M00854)
Lipoic acid biosynthesis, eukaryotes, octanoyl-ACP => dihydrolipoyl-H (M00882)
UDP-GlcNAc biosynthesis, eukaryotes, Fru-6P => UDP-GlcNAc (M00892)
Pyrimidine deoxyribonucleotide biosynthesis, UDP => dTTP (M00938)
Proline degradation, proline => glutamate (M00970)
Proline metabolism (M00972)
Pyridoxal phosphate biosynthesis, R5P + glyceraldehyde-3P + glutamine => pyridoxal-P (M00916)
Ergothioneine biosynthesis, fungi, histidine => ergothioneine (M01061)
Ferricrocin biosynthesis, ornithine => ferricrocin (M01070)
Fusarinine C biosynthesis, ornithine => fusarinine C (M01071)
UDP-Galf biosynthesis, UDP-Glc => UDP-Galf (M01004)
GDP-Man biosynthesis, Man => GDP-Man (M01015)
GDP-Man biosynthesis, Fru-6P => GDP-Man (M01000)

[Related pathways]
Glycolysis / Gluconeogenesis; Citrate cycle (TCA cycle); Pentose phosphate pathway; Pentose and glucuronate interconversions; Fructose and mannose metabolism; Galactose metabolism; Ascorbate and aldarate metabolism; Fatty acid biosynthesis; Fatty acid elongation; Fatty acid degradation; Cutin, suberine and wax biosynthesis; Steroid biosynthesis; Ubiquinone and other terpenoid-quinone biosynthesis; Oxidative phosphorylation; Arginine biosynthesis; Purine metabolism; Caffeine metabolism; Pyrimidine metabolism; Alanine, aspartate and glutamate metabolism; Glycine, serine and threonine metabolism; Monobactam biosynthesis; Cysteine and methionine metabolism; Valine, leucine and isoleucine degradation; Valine, leucine and isoleucine biosynthesis; Lysine biosynthesis; Lysine degradation; Arginine and proline metabolism; Carbapenem biosynthesis; Histidine metabolism; Tyrosine metabolism; Phenylalanine metabolism; Tryptophan metabolism; Phenylalanine, tyrosine and tryptophan biosynthesis; beta-Alanine metabolism; Taurine and hypotaurine metabolism; Phosphonate and phosphinate metabolism; Selenocompound metabolism; Cyanoamino acid metabolism; D-Amino acid metabolism; Glutathione metabolism; Starch and sucrose metabolism; N-Glycan biosynthesis; Other glycan degradation; Various types of N-glycan biosynthesis; Other types of O-glycan biosynthesis; Mannose type O-glycan biosynthesis; Amino sugar and nucleotide sugar metabolism; Glycosaminoglycan degradation; Glycerolipid metabolism; Inositol phosphate metabolism; Glycosylphosphatidylinositol (GPI)-anchor biosynthesis; Glycerophospholipid metabolism; Ether lipid metabolism; Arachidonic acid metabolism; Linoleic acid metabolism; alpha-Linolenic acid metabolism; Sphingolipid metabolism; Glycosphingolipid biosynthesis - ganglio series; Pyruvate metabolism; Glyoxylate and dicarboxylate metabolism; Propanoate metabolism; Butanoate metabolism; One carbon pool by folate; Methane metabolism; Carbon fixation by Calvin cycle; Thiamine metabolism; Riboflavin metabolism; Vitamin B6 metabolism; Nicotinate and nicotinamide metabolism; Pantothenate and CoA biosynthesis; Biotin metabolism; Lipoic acid metabolism; Folate biosynthesis; Atrazine degradation; Porphyrin metabolism; Terpenoid backbone biosynthesis; Sesquiterpenoid and triterpenoid biosynthesis; Nitrogen metabolism; Sulfur metabolism; Biosynthesis of various plant secondary metabolites; Biosynthesis of unsaturated fatty acids
